BP (cumbof/muODE): polyhydroxybutanoate biosynthesis
Organism: an organism or community that the file does not name
9 reactions and 2 genes.

- NADP + (R)-3-Hydroxyacyl-CoA ⇌ H+ + NADPH + 3-Oxoacyl-CoA in the cytosol. (3R)-3-Hydroxyacyl-CoA:NADP+ oxidoreductase (EC 1.1.1.330), encoded by ABXX02000003_1_22.
- NAD + M_3_Hydroxybutyryl_CoA ⇌ 2 H+ + NADH + Acetoacetyl-CoA in the cytosol. 3_Hydroxybutyryl_CoA_reductase (EC 1.1.1.36), encoded by ABXX02000003_1_334.
- H+ + NADPH + Acetoacetyl-CoA → NADP + (R)-3-Hydroxybutanoyl-CoA in the cytosol. (R)-3-Hydroxybutanoyl-CoA:NADP+ oxidoreductase (EC 1.1.1.36), encoded by ABXX02000003_1_334.
- 2 H+ + NADPH + Acetoacetyl-CoA → NADP + 3-Hydroxybutanoyl-CoA in the cytosol. (S)-3-Hydroxybutanoyl-CoA:NADP+ oxidoreductase (EC 1.1.1.36), encoded by ABXX02000003_1_334.
- H+ + NADPH + 3-Oxodecanoyl-CoA ⇌ NADP + (R)-Hydroxydecanoyl-CoA in the cytosol. (3R)-3-Hydroxyacyl-CoA:NADP+ oxidoreductase (EC 1.1.1.36), encoded by ABXX02000003_1_334.
- H+ + NADPH + 3-Oxododecanoyl-CoA ⇌ NADP + (R)-3-Hydroxydodecanoyl-CoA in the cytosol. (R)-Hydroxyacyl-CoA:NADP oxidoreductase (EC 1.1.1.36), encoded by ABXX02000003_1_334.
- H+ + NADPH + 3-Oxotetradecanoyl-CoA ⇌ NADP + (R)-3-hydroxytetradecanoyl-coa in the cytosol. (3R)-3-Hydroxyacyl-CoA:NADP+ oxidoreductase (EC 1.1.1.36), encoded by ABXX02000003_1_334.
- H+ + NADPH + 3-Oxohexanoyl-CoA ⇌ NADP + (R)-Hydroxyhexanoyl-CoA in the cytosol. (3R)-3-Hydroxyacyl-CoA:NADP+ oxidoreductase (EC 1.1.1.36), encoded by ABXX02000003_1_334.
- H+ + NADPH + 3-Oxooctanoyl-CoA ⇌ NADP + (R)-Hydroxyoctanoyl-CoA in the cytosol. (3R)-3-Hydroxyacyl-CoA:NADP+ oxidoreductase (EC 1.1.1.36), encoded by ABXX02000003_1_334.

Genes: ABXX02000003_1_334, ABXX02000003_1_22